Pathway: Metabolic pathways - Thiocystis violascens (part 7 of 7)
KEGG pathway tvi01100
Organism: Thiocystis violascens (Prokaryotes > Bacteria > other Gammaproteobacteria > Thiocystis)
Derived from the reference map by orthology, which does not show that the pathway is active here.

## Further reactions
* Maltose <=> D-Glucose. Amylose + n D-Glucose <=> n Maltose (R05196, EC 2.4.1.25). Catalysed by 4-alpha-glucanotransferase: Thivi_0228; 4-alpha-glucanotransferase: Thivi_3980, Thivi_4484.
* S-Adenosyl-L-homocysteine <=> S-Inosyl-L-homocysteine. S-Adenosyl-L-homocysteine + H2O <=> S-Inosyl-L-homocysteine + Ammonia (R00193, EC 3.5.4.28). Catalysed by 5-methylthioadenosine/S-adenosylhomocysteine deaminase: Thivi_3342.
* Tetrahydrobiopterin <=> 7,8-Dihydrobiopterin. Tetrahydrobiopterin + NADP+ <=> 7,8-Dihydrobiopterin + NADPH + H+ (R11765, EC 1.5.1.3). Catalysed by dihydrofolate reductase: Thivi_0961.
* O-Acetyl-L-serine <=> S-Sulfo-L-cysteine. O-Acetyl-L-serine + Thiosulfate <=> S-Sulfo-L-cysteine + Acetate (R03132, EC 2.5.1.144). Catalysed by S-sulfo-L-cysteine synthase (O-acetyl-L-serine-dependent): Thivi_1201.
* Naringenin <=> Naringenin 7-O-beta-D-glucoside. Naringenin 7-O-beta-D-glucoside + H2O <=> Naringenin + beta-D-Glucose (R13081, EC 3.2.1.21). Catalysed by beta-glucosidase: Thivi_0269, Thivi_4497.
* 1-Hydroxy-1,2-dihydrolycopene <=> 3,4-Dihydroanhydrorhodovibrin. 1-Hydroxy-1,2-dihydrolycopene + S-Adenosyl-L-methionine <=> 3,4-Dihydroanhydrorhodovibrin + S-Adenosyl-L-homocysteine (R07527, EC 2.1.1.210). Catalysed by demethylspheroidene O-methyltransferase: Thivi_2013.
* 3,4-Dihydroanhydrorhodovibrin <=> 3',4'-Dihydrorhodovibrin. 3,4-Dihydroanhydrorhodovibrin + H2O <=> 3',4'-Dihydrorhodovibrin (R07528, EC 4.2.1.131). Catalysed by carotenoid 1,2-hydratase: Thivi_2016.
* 3',4'-Dihydrorhodovibrin <=> 3,4,3',4'-Tetrahydrospirilloxanthin. 3',4'-Dihydrorhodovibrin + S-Adenosyl-L-methionine <=> 3,4,3',4'-Tetrahydrospirilloxanthin + S-Adenosyl-L-homocysteine (R07529, EC 2.1.1.210). Catalysed by demethylspheroidene O-methyltransferase: Thivi_2013.
* L-2,4-Diaminobutanoate <=> 1,3-Diaminopropane. L-2,4-Diaminobutanoate <=> 1,3-Diaminopropane + CO2 (R07650, EC 4.1.1.86). Catalysed by L-2,4-diaminobutyrate decarboxylase: Thivi_2187, Thivi_4128.
* (S)-4-Hydroxymandelonitrile <=> Dhurrin. Dhurrin + H2O <=> (S)-4-Hydroxymandelonitrile + beta-D-Glucose (R10035, EC 3.2.1.21). Catalysed by beta-glucosidase: Thivi_0269, Thivi_4497.
* Reduced FMN <=> Prenylated FMNH2. Dimethylallyl phosphate + Reduced FMN <=> Prenylated FMNH2 + Orthophosphate (R11225, EC 2.5.1.129). Catalysed by flavin prenyltransferase: Thivi_3617.
* S-Formylglutathione <=> Formate. S-Formylglutathione + H2O <=> Formate + Glutathione (R00527, EC 3.1.2.12). Catalysed by S-formylglutathione hydrolase: Thivi_4476.
* Molybdoenzyme molybdenum cofactor <=> Guanylyl molybdenum cofactor. Molybdoenzyme molybdenum cofactor + GTP <=> Guanylyl molybdenum cofactor + Diphosphate (R11581, EC 2.7.7.77). Catalysed by molybdenum cofactor guanylyltransferase: Thivi_1755.
* Propanoate <=> Propanoyl-CoA. ATP + Propanoate + CoA <=> AMP + Diphosphate + Propanoyl-CoA (R00925, EC 6.2.1.1, 6.2.1.17). Catalysed by acetyl-CoA synthetase: Thivi_0244; propionyl-CoA synthetase: Thivi_3075.
* Propanoate <=> Propanoyl phosphate. ATP + Propanoate <=> ADP + Propanoyl phosphate (R01353, EC 2.7.2.1). Catalysed by acetate kinase: Thivi_0491, Thivi_0977.
* D-Tagatose 6-phosphate <=> D-Tagatose 1,6-bisphosphate. D-Tagatose 6-phosphate + ATP <=> D-Tagatose 1,6-bisphosphate + ADP (R03236, EC 2.7.1.11). Catalysed by 6-phosphofructokinase 1: Thivi_3405; ATP-dependent phosphofructokinase / diphosphate-dependent phosphofructokinase: Thivi_3381.
* D-Tagatose 6-phosphate <=> D-Tagatose 1,6-bisphosphate. CTP + D-Tagatose 6-phosphate <=> CDP + D-Tagatose 1,6-bisphosphate (R03237, EC 2.7.1.11). Catalysed by 6-phosphofructokinase 1: Thivi_3405.
* D-Tagatose 6-phosphate <=> D-Tagatose 1,6-bisphosphate. UTP + D-Tagatose 6-phosphate <=> UDP + D-Tagatose 1,6-bisphosphate (R03238, EC 2.7.1.11). Catalysed by 6-phosphofructokinase 1: Thivi_3405.
* D-Tagatose 6-phosphate <=> D-Tagatose 1,6-bisphosphate. ITP + D-Tagatose 6-phosphate <=> IDP + D-Tagatose 1,6-bisphosphate (R03239, EC 2.7.1.11). Catalysed by 6-phosphofructokinase 1: Thivi_3405.
* myo-Inositol 4-phosphate <=> myo-Inositol. myo-Inositol 4-phosphate + H2O <=> myo-Inositol + Orthophosphate (R01186, EC 3.1.3.25). Catalysed by myo-inositol-1(or 4)-monophosphatase: Thivi_2630, Thivi_3149.
* N-Carbamoylputrescine <=> Putrescine. N-Carbamoylputrescine + H2O <=> Putrescine + CO2 + Ammonia (R01152, EC 3.5.1.53). Catalysed by N-carbamoylputrescine amidase: Thivi_0843.
* sn-Glycerol 3-phosphate <=> Glycerone phosphate. sn-Glycerol 3-phosphate + NAD+ <=> Glycerone phosphate + NADH + H+ (R00842, EC 1.1.1.94). Catalysed by glycerol-3-phosphate dehydrogenase (NAD(P)+): Thivi_2790.
* sn-Glycerol 3-phosphate <=> Glycerone phosphate. sn-Glycerol 3-phosphate + NADP+ <=> Glycerone phosphate + NADPH + H+ (R00844, EC 1.1.1.94). Catalysed by glycerol-3-phosphate dehydrogenase (NAD(P)+): Thivi_2790.
* sn-Glycerol 3-phosphate <=> Glycerone phosphate. sn-Glycerol 3-phosphate + FAD <=> Glycerone phosphate + FADH2 (R00848, EC 1.1.5.3). Catalysed by glycerol-3-phosphate dehydrogenase subunit C: Thivi_4285.
* sn-Glycerol 3-phosphate <=> 1-Acyl-sn-glycerol 3-phosphate. Acyl phosphate + sn-Glycerol 3-phosphate <=> 1-Acyl-sn-glycerol 3-phosphate + Orthophosphate (R12241, EC 2.3.1.275). Catalysed by acyl phosphate:glycerol-3-phosphate acyltransferase: Thivi_4078.
* 1-Organyl-2-lyso-sn-glycero-3-phosphocholine <=> 1-Radyl-2-acyl-sn-glycero-3-phosphocholine. 1-Radyl-2-acyl-sn-glycero-3-phosphocholine + H2O <=> 1-Organyl-2-lyso-sn-glycero-3-phosphocholine + Carboxylate (R07387, EC 3.1.1.4). Catalysed by phospholipase A1/A2: Thivi_1372.
* 1,2-Diacyl-sn-glycerol <=> Phosphatidate. ATP + 1,2-Diacyl-sn-glycerol <=> ADP + Phosphatidate (R02240, EC 2.7.1.107). Catalysed by diacylglycerol kinase (ATP): Thivi_1843.
* 1,2-Diacyl-sn-glycerol <=> 1,2-Diacyl-3-alpha-D-glucosyl-sn-glycerol. UDP-glucose + 1,2-Diacyl-sn-glycerol <=> UDP + 1,2-Diacyl-3-alpha-D-glucosyl-sn-glycerol (R10850, EC 2.4.1.337). Catalysed by 1,2-diacylglycerol 3-alpha-glucosyltransferase: Thivi_3043.
* CDP-diacylglycerol <=> Phosphatidylglycerophosphate. CDP-diacylglycerol + sn-Glycerol 3-phosphate <=> CMP + Phosphatidylglycerophosphate (R01801, EC 2.7.8.5). Catalysed by CDP-diacylglycerol---glycerol-3-phosphate 3-phosphatidyltransferase: Thivi_4366.
* CDP-diacylglycerol + Phosphatidylglycerol <=> Cardiolipin. Phosphatidylglycerol + CDP-diacylglycerol <=> Cardiolipin + CMP (R02030, EC 2.7.8.41). Catalysed by cardiolipin synthase (CMP-forming): Thivi_1138.
* Cardiolipin <=> Phosphatidylglycerol. 2 Phosphatidylglycerol <=> Cardiolipin + Glycerol (R07390, EC 2.7.8.-). Catalysed by cardiolipin synthase A/B: Thivi_2219.
* D-Glucose 6-phosphate <=> D-Glucose. ATP + D-Glucose <=> ADP + D-Glucose 6-phosphate (R00299, EC 2.7.1.2). Catalysed by glucokinase: Thivi_4581.
* D-Glucose 6-phosphate <=> D-Fructose 6-phosphate (R00771, EC 5.3.1.9). Catalysed by glucose-6-phosphate isomerase: Thivi_0105.
* Glutathione <=> Cys-Gly. Glutathione + H2O <=> Cys-Gly + L-Glutamate (R00494, EC 3.4.19.13). Catalysed by gamma-glutamyltranspeptidase / glutathione hydrolase: Thivi_2993.
* Cys-Gly <=> Glycine + L-Cysteine. Cys-Gly + H2O <=> L-Cysteine + Glycine (R00899, EC 3.4.11.1, 3.4.11.2). Catalysed by leucyl aminopeptidase: Thivi_1805; aminopeptidase N: Thivi_0728, Thivi_1883.
* Glutathione <=> (5-L-Glutamyl)-L-amino acid. Glutathione + L-Amino acid <=> Cys-Gly + (5-L-Glutamyl)-L-amino acid (R01262, EC 2.3.2.2). Catalysed by gamma-glutamyltranspeptidase / glutathione hydrolase: Thivi_2993.
* R-S-Glutathione <=> R-S-Cysteinylglycine. R-S-Glutathione + H2O <=> R-S-Cysteinylglycine + L-Glutamate (R03916, EC 2.3.2.2). Catalysed by gamma-glutamyltranspeptidase / glutathione hydrolase: Thivi_2993.
* R-S-Cysteinylglycine <=> S-Substituted L-cysteine. R-S-Cysteinylglycine + H2O <=> S-Substituted L-cysteine + Glycine (R04951, EC 3.4.11.1, 3.4.11.2). Catalysed by leucyl aminopeptidase: Thivi_1805; aminopeptidase N: Thivi_0728, Thivi_1883.
* Glutathione disulfide <=> Glutathione. Hydrogen peroxide + 2 Glutathione <=> Glutathione disulfide + 2 H2O (R00274, EC 1.11.1.9). Catalysed by glutathione peroxidase: Thivi_0890.
* Peptide <=> L-Proline. Peptide + H2O <=> L-Proline + Peptide (R00135, EC 3.4.11.5). Catalysed by proline iminopeptidase: Thivi_2071.
* Pyridoxal <=> Pyridoxal phosphate. Pyridoxal phosphate + H2O <=> Pyridoxal + Orthophosphate (R00173, EC 3.1.3.74). Catalysed by sugar-phosphatase / pyridoxal phosphatase: Thivi_2224.
* Trithionate <=> HSO3-. Trithionate + HO- + NAD+ + 2 H2O <=> 3 HSO3- + NADH + H+ (R00295, EC 1.8.1.22). Catalysed by dissimilatory sulfite reductase alpha subunit: Thivi_0544; dissimilatory sulfite reductase beta subunit: Thivi_0545; dissimilatory sulfite reductase flavoprotein subunit: Thivi_0552.
* L-Asparagine <=> L-Aspartate. ATP + L-Aspartate + L-Glutamine + H2O <=> AMP + Diphosphate + L-Asparagine + L-Glutamate (R00578, EC 6.3.5.4). Catalysed by asparagine synthase (glutamine-hydrolysing): Thivi_1740, Thivi_1867, Thivi_3680, Thivi_4063, Thivi_4250.
* ITP <=> IMP. ITP + H2O <=> IMP + Diphosphate (R00720, EC 3.6.1.66). Catalysed by XTP/dITP diphosphohydrolase: Thivi_3328; nucleoside triphosphate diphosphatase: Thivi_0804.
* ITP <=> IDP. ATP + IDP <=> ADP + ITP (R00722, EC 2.7.4.6). Catalysed by nucleoside-diphosphate kinase: Thivi_2731.
* Sucrose 6'-phosphate <=> UDP-glucose. UDP-glucose + D-Fructose 6-phosphate <=> UDP + Sucrose 6'-phosphate (R00766, EC 2.4.1.14). Catalysed by sucrose-phosphate synthase: Thivi_1158.
* Dolichyl phosphate D-mannose <=> GDP-mannose + Dolichyl phosphate. GDP-mannose + Dolichyl phosphate <=> GDP + Dolichyl phosphate D-mannose (R01009, EC 2.4.1.83). Catalysed by dolichol-phosphate mannosyltransferase: Thivi_3953.
* ADP-ribose <=> D-Ribose 5-phosphate. ADP-ribose + H2O <=> AMP + D-Ribose 5-phosphate (R01054, EC 3.6.1.13, 3.6.1.-). Catalysed by ADP-ribose diphosphatase: Thivi_0293; ADP compounds hydrolase: Thivi_2508.
* O-Acetyl-L-homoserine <=> L-Homocysteine. O-Acetyl-L-homoserine + Hydrogen sulfide <=> L-Homocysteine + Acetate (R01287, EC 2.5.1.49). Catalysed by O-acetylhomoserine (thiol)-lyase: Thivi_4020.
* Acyl-[acyl-carrier protein] <=> trans-2,3-Dehydroacyl-[acyl-carrier protein]. Acyl-[acyl-carrier protein] + NADP+ <=> trans-2,3-Dehydroacyl-[acyl-carrier protein] + NADPH + H+ (R01404, EC 1.3.1.10). Catalysed by enoyl-[acyl-carrier protein] reductase I: Thivi_0899, Thivi_0978.
* Deoxycytidine <=> dCMP. dCMP + H2O <=> Deoxycytidine + Orthophosphate (R01664, EC 3.1.3.5). Catalysed by 5'-nucleotidase: Thivi_3962; 5'/3'-nucleotidase: Thivi_0481; 5'-nucleotidase / UDP-sugar diphosphatase: Thivi_1901.
* Pyridoxal <=> Pyridoxamine. Pyridoxamine + H2O + Oxygen <=> Pyridoxal + Ammonia + Hydrogen peroxide (R01710, EC 1.4.3.5). Catalysed by pyridoxamine 5'-phosphate oxidase: Thivi_3994.
* Pyridoxal <=> Pyridoxine. Pyridoxine + Oxygen <=> Pyridoxal + Hydrogen peroxide (R01711, EC 1.4.3.5). Catalysed by pyridoxamine 5'-phosphate oxidase: Thivi_3994.
* (R)-S-Lactoylglutathione <=> (R)-Lactate. (R)-S-Lactoylglutathione + H2O <=> Glutathione + (R)-Lactate (R01736, EC 3.1.2.6). Catalysed by hydroxyacylglutathione hydrolase: Thivi_1567, Thivi_1824.
* O-Acetyl-L-homoserine <=> L-Homoserine. Acetyl-CoA + L-Homoserine <=> CoA + O-Acetyl-L-homoserine (R01776, EC 2.3.1.31). Catalysed by homoserine O-succinyltransferase/O-acetyltransferase: Thivi_1669.
* O-Acetyl-L-homoserine <=> L-Homocysteine. O-Acetyl-L-homoserine + Thiosulfate + Thioredoxin + H+ <=> L-Homocysteine + Sulfite + Thioredoxin disulfide + Acetate (R02026). Catalysed by O-acetylhomoserine (thiol)-lyase: Thivi_4020.
* Arachidonate <=> Phosphatidylcholine. Phosphatidylcholine + H2O <=> 1-Acyl-sn-glycero-3-phosphocholine + Arachidonate (R01317, EC 3.1.1.4). Catalysed by phospholipase A1/A2: Thivi_1372.
* Nicotinamide-beta-riboside <=> Nicotinamide D-ribonucleotide. Nicotinamide D-ribonucleotide + H2O <=> Nicotinamide-beta-riboside + Orthophosphate (R02323, EC 3.1.3.5). Catalysed by 5'-nucleotidase: Thivi_3962; 5'/3'-nucleotidase: Thivi_0481; 5'-nucleotidase / UDP-sugar diphosphatase: Thivi_1901.
* Nicotinamide D-ribonucleotide <=> NAD+. NAD+ + H2O <=> AMP + Nicotinamide D-ribonucleotide (R00103, EC 3.6.1.9). Catalysed by nucleoside triphosphate diphosphatase: Thivi_0804.
* Nicotinamide D-ribonucleotide <=> NAD+. ATP + Nicotinamide D-ribonucleotide <=> Diphosphate + NAD+ (R00137, EC 2.7.7.18). Catalysed by nicotinate-nucleotide adenylyltransferase: Thivi_0963.
* Nicotinamide D-ribonucleotide <=> Nicotinate D-ribonucleotide. Nicotinamide D-ribonucleotide + H2O <=> Nicotinate D-ribonucleotide + Ammonia (R02322, EC 3.5.1.42). Catalysed by nicotinamide-nucleotide amidase: Thivi_0748.
* Deoxyuridine <=> dUMP. dUMP + H2O <=> Deoxyuridine + Orthophosphate (R02102, EC 3.1.3.5). Catalysed by 5'-nucleotidase: Thivi_3962; 5'/3'-nucleotidase: Thivi_0481; 5'-nucleotidase / UDP-sugar diphosphatase: Thivi_1901.
* (R)-S-Lactoylglutathione <=> Methylglyoxal. (R)-S-Lactoylglutathione <=> Glutathione + Methylglyoxal (R02530, EC 4.4.1.5). Catalysed by lactoylglutathione lyase: Thivi_3025.
* beta-D-Fructose 6-phosphate <=> alpha-D-Glucose 6-phosphate. alpha-D-Glucose 6-phosphate <=> beta-D-Fructose 6-phosphate (R02740, EC 5.3.1.9). Catalysed by glucose-6-phosphate isomerase: Thivi_0105.
* 3-Oxoacyl-[acyl-carrier protein] <=> (3R)-3-Hydroxyacyl-[acyl-carrier protein]. (3R)-3-Hydroxyacyl-[acyl-carrier protein] + NADP+ <=> 3-Oxoacyl-[acyl-carrier protein] + NADPH + H+ (R02767, EC 1.1.1.100). Catalysed by 3-oxoacyl-[acyl-carrier protein] reductase: Thivi_0018, Thivi_3267.
* (3R)-3-Hydroxyacyl-[acyl-carrier protein] <=> trans-2,3-Dehydroacyl-[acyl-carrier protein]. (3R)-3-Hydroxyacyl-[acyl-carrier protein] <=> trans-2,3-Dehydroacyl-[acyl-carrier protein] + H2O (R10208, EC 4.2.1.59). Catalysed by 3-hydroxyacyl-[acyl-carrier protein] dehydratase / trans-2-decenoyl-[acyl-carrier protein] isomerase: Thivi_1007; 3-hydroxyacyl-[acyl-carrier-protein] dehydratase: Thivi_2250, Thivi_2756.
* UDP-N-acetylmuramoyl-L-alanine <=> UDP-N-acetylmuramoyl-L-alanyl-D-glutamate. ATP + UDP-N-acetylmuramoyl-L-alanine + D-Glutamate <=> ADP + Orthophosphate + UDP-N-acetylmuramoyl-L-alanyl-D-glutamate (R02783, EC 6.3.2.9). Catalysed by UDP-N-acetylmuramoylalanine--D-glutamate ligase: Thivi_2321.
* UDP-N-acetylmuramoyl-L-alanyl-gamma-D-glutamyl-L-lysine <=> UDPMurNAc(oyl-L-Ala-D-gamma-Glu-L-Lys-D-Ala-D-Ala). ATP + UDP-N-acetylmuramoyl-L-alanyl-gamma-D-glutamyl-L-lysine + D-Alanyl-D-alanine <=> ADP + Orthophosphate + UDPMurNAc(oyl-L-Ala-D-gamma-Glu-L-Lys-D-Ala-D-Ala) (R04573, EC 6.3.2.10). Catalysed by UDP-N-acetylmuramoyl-tripeptide--D-alanyl-D-alanine ligase: Thivi_2323.
* UDPMurNAc(oyl-L-Ala-D-gamma-Glu-L-Lys-D-Ala-D-Ala) <=> MurAc(oyl-L-Ala-D-gamma-Glu-L-Lys-D-Ala-D-Ala)-diphospho-undecaprenol. UDPMurNAc(oyl-L-Ala-D-gamma-Glu-L-Lys-D-Ala-D-Ala) + di-trans,poly-cis-Undecaprenyl phosphate <=> UMP + MurAc(oyl-L-Ala-D-gamma-Glu-L-Lys-D-Ala-D-Ala)-diphospho-undecaprenol (R05629, EC 2.7.8.13). Catalysed by phospho-N-acetylmuramoyl-pentapeptide-transferase: Thivi_2322.
* MurAc(oyl-L-Ala-D-gamma-Glu-L-Lys-D-Ala-D-Ala)-diphospho-undecaprenol <=> Undecaprenyl-diphospho-N-acetylmuramoyl-(N-acetylglucosamine)-L-alanyl-gamma-D-glutamyl-L-lysyl-D-alanyl-D-alanine. MurAc(oyl-L-Ala-D-gamma-Glu-L-Lys-D-Ala-D-Ala)-diphospho-undecaprenol + UDP-N-acetyl-alpha-D-glucosamine <=> Undecaprenyl-diphospho-N-acetylmuramoyl-(N-acetylglucosamine)-L-alanyl-gamma-D-glutamyl-L-lysyl-D-alanyl-D-alanine + UDP (R05662, EC 2.4.1.227). Catalysed by UDP-N-acetylglucosamine--N-acetylmuramyl-(pentapeptide) pyrophosphoryl-undecaprenol N-acetylglucosamine transferase: Thivi_2319.
* XTP <=> Xanthosine 5'-phosphate. XTP + H2O <=> Xanthosine 5'-phosphate + Diphosphate (R02720, EC 3.6.1.66). Catalysed by XTP/dITP diphosphohydrolase: Thivi_3328.
* Pantetheine <=> Pantetheine 4'-phosphate. ATP + Pantetheine <=> ADP + Pantetheine 4'-phosphate (R02971, EC 2.7.1.33). Catalysed by type III pantothenate kinase: Thivi_0686.
* UDP-N-acetylmuramoyl-L-alanine <=> UDP-N-acetylmuramate. ATP + UDP-N-acetylmuramate + L-Alanine <=> ADP + Orthophosphate + UDP-N-acetylmuramoyl-L-alanine (R03193, EC 6.3.2.8). Catalysed by UDP-N-acetylmuramate--alanine ligase: Thivi_2318.
* 3'-AMP <=> Adenosine. 3'-AMP + H2O <=> Adenosine + Orthophosphate (R01562, EC 3.1.3.6). Catalysed by 5'/3'-nucleotidase: Thivi_0481.
* 3'-UMP <=> Uridine. 3'-UMP + H2O <=> Uridine + Orthophosphate (R01877, EC 3.1.3.6). Catalysed by 5'/3'-nucleotidase: Thivi_0481.
* Carbamate <=> Carbamoyl phosphate. ATP + Carbamate <=> ADP + Carbamoyl phosphate (R01395, EC 6.3.5.5). Catalysed by carbamoyl-phosphate synthase large subunit: Thivi_1769; carbamoyl-phosphate synthase small subunit: Thivi_1770.
* L-Selenocysteine <=> L-Alanine + Hydrogen selenide. L-Selenocysteine + Reduced acceptor <=> Hydrogen selenide + L-Alanine + Acceptor (R03599, EC 4.4.1.16). Catalysed by cysteine desulfurase / selenocysteine lyase: Thivi_1413.
* Linoleate <=> Phosphatidylcholine. Phosphatidylcholine + H2O <=> 1-Acyl-sn-glycero-3-phosphocholine + Linoleate (R07064, EC 3.1.1.4). Catalysed by phospholipase A1/A2: Thivi_1372.
* Glutaminyl-tRNA <=> L-Glutamine. ATP + L-Glutamine + tRNA(Gln) <=> AMP + Diphosphate + Glutaminyl-tRNA (R03652, EC 6.1.1.18). Catalysed by glutaminyl-tRNA synthetase: Thivi_2430.
* Phylloquinone <=> Phylloquinol. Phylloquinone + NADH + H+ <=> Phylloquinol + NAD+ (R03816, EC 1.6.5.2). Catalysed by NAD(P)H dehydrogenase (quinone): Thivi_1136.
* Glutaminyl-tRNA <=> L-Glutamyl-tRNA(Gln). Glutaminyl-tRNA + L-Glutamate + Orthophosphate + ADP <=> L-Glutamyl-tRNA(Gln) + L-Glutamine + ATP + H2O (R03905, EC 6.3.5.7). Catalysed by aspartyl-tRNA(Asn)/glutamyl-tRNA(Gln) amidotransferase subunit A: Thivi_3824; aspartyl-tRNA(Asn)/glutamyl-tRNA(Gln) amidotransferase subunit B: Thivi_3434; aspartyl-tRNA(Asn)/glutamyl-tRNA(Gln) amidotransferase subunit C: Thivi_3825.
* 3'-CMP <=> Cytidine. 3'-CMP + H2O <=> Cytidine + Orthophosphate (R02370, EC 3.1.3.6). Catalysed by 5'/3'-nucleotidase: Thivi_0481.
* Phenylpropanoate <=> cis-3-(Carboxy-ethyl)-3,5-cyclo-hexadiene-1,2-diol. Phenylpropanoate + Oxygen + NADH + H+ <=> cis-3-(Carboxy-ethyl)-3,5-cyclo-hexadiene-1,2-diol + NAD+ (R06782, EC 1.14.12.19). Catalysed by 3-phenylpropionate/trans-cinnamate dioxygenase ferredoxin component: Thivi_0845.
* Selenohomocysteine <=> L-Selenomethionine. Selenohomocysteine + 5-Methyltetrahydropteroyltri-L-glutamate <=> L-Selenomethionine + Tetrahydropteroyltri-L-glutamate (R09365, EC 2.1.1.13, 2.1.1.14). Catalysed by 5-methyltetrahydrofolate--homocysteine methyltransferase: Thivi_1704; 5-methyltetrahydropteroyltriglutamate--homocysteine methyltransferase: Thivi_1686.
* L-Selenomethionine <=> Selenomethionyl-tRNA(Met). ATP + L-Selenomethionine + tRNA(Met) <=> AMP + Diphosphate + Selenomethionyl-tRNA(Met) (R04773, EC 6.1.1.10). Catalysed by methionyl-tRNA synthetase: Thivi_3353.
* Guanosine 3'-phosphate <=> Guanosine. Guanosine 3'-phosphate + H2O <=> Guanosine + Orthophosphate (R02148, EC 3.1.3.6). Catalysed by 5'/3'-nucleotidase: Thivi_0481.
* Cobalt-precorrin 3 <=> Cobalt-precorrin 4. Cobalt-precorrin 3 + S-Adenosyl-L-methionine <=> Cobalt-precorrin 4 + S-Adenosyl-L-homocysteine (R05809, EC 2.1.1.131). Catalysed by cobalt-precorrin 5A hydrolase / cobalt-factor III methyltransferase / precorrin-3B C17-methyltransferase: Thivi_1681.
* 1-(1-Alkenyl)-sn-glycero-3-phosphoethanolamine <=> O-1-Alk-1-enyl-2-acyl-sn-glycero-3-phosphoethanolamine. O-1-Alk-1-enyl-2-acyl-sn-glycero-3-phosphoethanolamine + H2O <=> 1-(1-Alkenyl)-sn-glycero-3-phosphoethanolamine + Carboxylate (R07379, EC 3.1.1.4). Catalysed by phospholipase A1/A2: Thivi_1372.
* Chlorophyll b <=> Chlorophyllide b. Chlorophyllide b + Phytyl diphosphate <=> Chlorophyll b + Diphosphate (R09067, EC 2.5.1.62). Catalysed by chlorophyll/bacteriochlorophyll a synthase: Thivi_2413.
* Linamarin <=> Acetone cyanohydrin. Linamarin + H2O <=> Acetone cyanohydrin + beta-D-Glucose (R10040, EC 3.2.1.21). Catalysed by beta-glucosidase: Thivi_0269, Thivi_4497.
* (S)-2-Aminobutanoate <=> 2-Oxobutanoate. (S)-2-Aminobutanoate + 2-Oxoglutarate <=> 2-Oxobutanoate + L-Glutamate (R10991, EC 2.6.1.42). Catalysed by branched-chain amino acid aminotransferase: Thivi_0737.
* (S)-2-Aminobutanoate <=> gamma-L-Glutamyl-L-2-aminobutyrate. ATP + L-Glutamate + (S)-2-Aminobutanoate <=> ADP + Orthophosphate + gamma-L-Glutamyl-L-2-aminobutyrate (R10993, EC 6.3.2.2). Catalysed by glutamate---cysteine ligase: Thivi_3368.
* gamma-L-Glutamyl-L-2-aminobutyrate <=> Ophthalmate. ATP + gamma-L-Glutamyl-L-2-aminobutyrate + Glycine <=> ADP + Orthophosphate + Ophthalmate (R10994, EC 6.3.2.3). Catalysed by glutathione synthase: Thivi_3308.
* H. pylori KDO2-lipid IVA <=> Stearoyl-KDO2-lipid IVA. Octadecanoyl-[acyl-carrier protein] + H. pylori KDO2-lipid IVA <=> Stearoyl-KDO2-lipid IVA + Acyl-carrier protein (R12193, EC 2.3.1.-). Catalysed by Kdo2-lipid IVA lauroyltransferase/acyltransferase: Thivi_3140, Thivi_4585.
* Acyl-[acyl-carrier protein] <=> Acyl phosphate. Acyl-[acyl-carrier protein] + Orthophosphate <=> Acyl phosphate + Acyl-carrier protein (R12240, EC 2.3.1.274). Catalysed by phosphate acyltransferase: Thivi_0015.
* Daidzin <=> Daidzein. Daidzin + H2O <=> Daidzein + beta-D-Glucose (R13051, EC 3.2.1.21). Catalysed by beta-glucosidase: Thivi_0269, Thivi_4497.
* Acyl-[acyl-carrier protein] + Malonyl-[acyl-carrier protein] <=> 3-Oxoacyl-[acyl-carrier protein] + CO2 + Acyl-carrier protein (R02768, EC 2.3.1.179, 2.3.1.41). Catalysed by 3-oxoacyl-[acyl-carrier-protein] synthase I: Thivi_2254; 3-oxoacyl-[acyl-carrier-protein] synthase II: Thivi_0020.
* Magnesium protoporphyrin monomethyl ester + S-Adenosyl-L-methionine + H2O <=> 13(1)-Hydroxy-magnesium-protoporphyrin IX 13-monomethyl ester + 5'-Deoxyadenosine + L-Methionine (R06268, EC 1.21.98.3). Catalysed by anaerobic magnesium-protoporphyrin IX monomethyl ester cyclase: Thivi_1709, Thivi_2401.
* 13(1)-Hydroxy-magnesium-protoporphyrin IX 13-monomethyl ester + S-Adenosyl-L-methionine <=> 13(1)-Oxo-magnesium-protoporphyrin IX 13-monomethyl ester + 5'-Deoxyadenosine + L-Methionine (R06269, EC 1.21.98.3). Catalysed by anaerobic magnesium-protoporphyrin IX monomethyl ester cyclase: Thivi_1709, Thivi_2401.
* 13(1)-Oxo-magnesium-protoporphyrin IX 13-monomethyl ester + S-Adenosyl-L-methionine <=> Divinylprotochlorophyllide + 5'-Deoxyadenosine + L-Methionine (R06270, EC 1.21.98.3). Catalysed by anaerobic magnesium-protoporphyrin IX monomethyl ester cyclase: Thivi_1709, Thivi_2401.

## Other genes on the map
* Thivi_1047: cytochrome c oxidase, cbb3-type, subunit I [K00404; EC 7.1.1.9]
* Thivi_1046: cytochrome c oxidase, cbb3-type, subunit II [K00405]
* Thivi_1044: cytochrome c oxidase, cbb3-type, subunit III [K00406]
* Thivi_1045: Cbb3-type cytochrome oxidase component FixQ [K00407]
* Thivi_0859: ubiquinol-cytochrome c reductase, iron-sulfur subunit [K00411; EC 7.1.1.8]
* Thivi_3744: ubiquinol-cytochrome c reductase, iron-sulfur subunit [K00411; EC 7.1.1.8]
* Thivi_3745: cytochrome b subunit of the bc complex [K00412]
* Thivi_3746: cytochrome c1 [K00413]
* Thivi_0256: cyd operon protein YbgT [K00424; EC 7.1.1.7]
* Thivi_3472: fatty-acid desaturase [K00507; EC 1.14.19.1]
* Thivi_2598: F0F1-type ATP synthase, alpha subunit [K02108]
* Thivi_2596: ATP synthase, F0 subunit b [K02109]
* Thivi_2597: ATP synthase, F0 subunit c [K02110]
* Thivi_2594: proton translocating ATP synthase, F1 alpha subunit [K02111; EC 7.1.2.2, 7.2.2.1]
* Thivi_2592: ATP synthase F1 subcomplex beta subunit [K02112; EC 7.1.2.2, 7.2.2.1]
* Thivi_2595: ATP synthase F1 subcomplex delta subunit [K02113]
* Thivi_2591: ATP synthase, F1 epsilon subunit [K02114]
* Thivi_2593: ATP synthase F1 subcomplex gamma subunit [K02115]
* Thivi_1779: archaeal/vacuolar-type H+-ATPase subunit A [K02117; EC 7.1.2.2, 7.2.2.1]
* Thivi_3984: archaeal/vacuolar-type H+-ATPase subunit A [K02117; EC 7.1.2.2, 7.2.2.1]
* Thivi_0219: archaeal/vacuolar-type H+-ATPase subunit B [K02118]
* Thivi_1786: archaeal/vacuolar-type H+-ATPase subunit B [K02118]
* Thivi_1774: archaeal/vacuolar-type H+-ATPase subunit C [K02119]
* Thivi_1788: H(+)-transporting ATP synthase, vacuolar type, subunit D [K02120]
* Thivi_3989: H(+)-transporting ATP synthase, vacuolar type, subunit D [K02120]
* Thivi_1778: archaeal/vacuolar-type H+-ATPase subunit E [K02121]
* Thivi_3986: hypothetical protein [K02121]
* Thivi_1775: archaeal/vacuolar-type H+-ATPase subunit I [K02123]
* Thivi_3988: archaeal/vacuolar-type H+-ATPase subunit I [K02123]
* Thivi_1776: thiol:disulfide interchange protein [K02124]
* Thivi_3987: ATP synthase subunit C [K02124]
* Thivi_3187: NAD-dependent oxidoreductase [K02641; EC 1.18.1.2]
* Thivi_2482: ADP-heptose:LPS heptosyltransferase [K02841; EC 2.4.99.23]
* Thivi_2324: cell division protein FtsI/penicillin-binding protein 2 [K03587; EC 3.4.16.4]
* Thivi_0690: monofunctional biosynthetic peptidoglycan transglycosylase [K03814; EC 2.4.99.28]
* Thivi_3288: monofunctional biosynthetic peptidoglycan transglycosylase [K03814; EC 2.4.99.28]
* Thivi_2434: cell division protein FtsI/penicillin-binding protein 2 [K05364]
* Thivi_3347: penicillin-binding protein 1B [K05365; EC 2.4.99.28, 3.4.16.4]
* Thivi_0691: penicillin-binding protein, 1A family [K05366; EC 2.4.99.28, 3.4.16.4]
* Thivi_2500: penicillin-binding protein 1C [K05367; EC 2.4.99.28]
* Thivi_3829: penicillin-binding protein 2 [K05515; EC 3.4.16.4]
* Thivi_3833: penicillin-binding protein 6 [K07258; EC 3.4.16.4]
* Thivi_1920: D-alanyl-D-alanine carboxypeptidase (penicillin-binding protein 4) [K07259; EC 3.4.16.4, 3.4.21.-]
* Thivi_3701: Cache domain protein [K08738]
* Thivi_0698: putative lipid carrier protein [K24843]

## Modules complete in this genome
* Valine/isoleucine biosynthesis, pyruvate => valine / 2-oxobutanoate => isoleucine (M00019)
* Serine biosynthesis, glycerate-3P => serine (M00020)
* Shikimate pathway, phosphoenolpyruvate + erythrose-4P => chorismate (M00022)
* Tryptophan biosynthesis, chorismate => tryptophan (M00023)
* Riboflavin biosynthesis, plants and bacteria, GTP => riboflavin/FMN/FAD (M00125)
* Tetrahydrofolate biosynthesis, GTP => THF (M00126)
* C10-C20 isoprenoid biosynthesis, bacteria (M00364)
* Histidine biosynthesis, PRPP => histidine (M00026)
* Ornithine biosynthesis, glutamate => ornithine (M00028)
* De novo purine biosynthesis, PRPP + glutamine => IMP (M00048)
* Adenine ribonucleotide biosynthesis, IMP => ADP,ATP (M00049)
* Guanine ribonucleotide biosynthesis, IMP => GDP,GTP (M00050)
* Pyrimidine ribonucleotide biosynthesis, UMP => UDP/UTP,CDP/CTP (M00052)
* Cytochrome c oxidase, cbb3-type (M00156)
* Deoxyribonucleotide biosynthesis, ADP/GDP/CDP/UDP => dATP/dGTP/dCTP/dUTP (M00053)
* beta-Oxidation, acyl-CoA synthesis (M00086)
* CMP-KDO biosynthesis, ribulose-5P => CMP-KDO (M00063)
* Cytochrome bd ubiquinol oxidase (M00153)
* NADH:quinone oxidoreductase, prokaryotes (M00144)
* Succinate dehydrogenase, prokaryotes (M00149)
* Citrate cycle, first carbon oxidation, oxaloacetate => 2-oxoglutarate (M00010)
* Glycolysis, core module involving three-carbon compounds (M00002)
* Gluconeogenesis, oxaloacetate => fructose-6P (M00003)
* Pentose phosphate pathway (Pentose phosphate cycle) (M00004)
* PRPP biosynthesis, ribose-5P => PRPP (M00005)
* Pentose phosphate pathway, oxidative phase, glucose-6P => ribulose-5P (M00006)
* Glycolysis (Embden-Meyerhof pathway), glucose => pyruvate (M00001)
* NAD biosynthesis, aspartate => quinolinate => NAD (M00115)
* Ubiquinone biosynthesis, prokaryotes, chorismate (+ polyprenyl-PP) => ubiquinol (M00117)
* Glutathione biosynthesis, glutamate => glutathione (M00118)
* Pantothenate biosynthesis, valine/L-aspartate => pantothenate (M00119)
* Pentose phosphate pathway, non-oxidative phase, fructose-6P => ribose-5P (M00007)
* Proline biosynthesis, glutamate => proline (M00015)
* Lysine biosynthesis, succinyl-DAP pathway, aspartate => lysine (M00016)
* Coenzyme A biosynthesis, pantothenate => CoA (M00120)
* Heme biosynthesis, plants and bacteria, glutamate => heme (M00121)
* Biotin biosynthesis, pimeloyl-ACP/CoA => biotin (M00123)
* C5 isoprenoid biosynthesis, non-mevalonate pathway (M00096)
* Lycopene biosynthesis, geranylgeranyl-PP => lycopene (M00097)
* Assimilatory sulfate reduction, sulfate => H2S (M00176)
* Isoleucine biosynthesis, pyruvate => 2-oxobutanoate (M00535)
* Cytochrome bc1 complex respiratory unit (M00151)
* UDP-Glc biosynthesis, Glc => UDP-Glc (M00549)
* Glycine cleavage system (M00621)
* Sulfur oxidation, SOX system, thiosulfate => sulfate (M00595)
* Isoleucine biosynthesis, threonine => 2-oxobutanoate => isoleucine (M00570)
* Pimeloyl-ACP biosynthesis, BioC-BioH pathway, malonyl-ACP => pimeloyl-ACP (M00572)
* F-type ATPase, prokaryotes and chloroplasts (M00157)
* Phosphate acetyltransferase-acetate kinase pathway, acetyl-CoA => acetate (M00579)
* Leucine biosynthesis, 2-oxoisovalerate => 2-oxoisocaproate (M00432)
* Fatty acid biosynthesis, initiation (M00082)
* Fatty acid biosynthesis, elongation (M00083)
* Dissimilatory sulfate reduction, sulfate => H2S (M00596)
* Pyruvate oxidation, pyruvate => acetyl-CoA (M00307)
* Phosphatidylethanolamine (PE) biosynthesis, PA => PS => PE (M00093)
* Reductive pentose phosphate cycle (Calvin cycle) (M00165)
* CAM (Crassulacean acid metabolism), light (M00169)
* Nitrogen fixation, nitrogen => ammonia (M00175)
* Arginine biosynthesis, ornithine => arginine (M00844)
* Siroheme biosynthesis, glutamyl-tRNA => siroheme (M00846)
* Glycogen degradation, glycogen => glucose-6P (M00855)
* dTDP-L-Rha biosynthesis, Glc-1P => dTDP-L-Rha (M00793)
* Glycogen biosynthesis, glucose-1P => glycogen/starch (M00854)
* Lipoic acid biosynthesis, plants and bacteria, octanoyl-ACP => dihydrolipoyl-E2/H (M00881)
* Molybdenum cofactor biosynthesis, GTP => molybdenum cofactor (M00880)
* Pyrimidine deoxyribonucleotide biosynthesis, UDP => dTTP (M00938)
* UDP-GlcNAc biosynthesis, prokaryotes, Fru-6P => UDP-GlcNAc (M00909)
* Ubiquinone biosynthesis, O2-independent, prokaryotes, chorismate (+ polyprenyl-PP) => ubiquinol (M00989)
* UDP-MurNAc biosynthesis, Fru-6P => UDP-MurNAc (M00995)
* GDP-DDmanHep biosynthesis, sedoheptulose-7P => GDP-DDmanHep (M01028)
* UDP-GalNAcA biosynthesis, UDP-GlcNAc => UDP-GalNAcA (M01036)
* PreQ1 biosynthesis, GTP => 7-Aminomethyl-7-deazaguanine (M00988)
* Spirilloxanthin biosynthesis, bacteria, lycopene => spirilloxanthin (M01039)
* UDP-GlcA/GalA biosynthesis, UDP-Glc => UDP-GlcA => UDP-GalA (M00999)
* UDP-ManNAcA biosynthesis, UDP-GlcNAc => UDP-ManNAcA (M01014)
* UDP-Galf biosynthesis, UDP-Glc => UDP-Galf (M01004)
* Sulfide oxidation, sulfide => sulfur (M00985)
* GDP-Man biosynthesis, Fru-6P => GDP-Man (M01000)

## Related pathways
* Glycolysis / Gluconeogenesis; Citrate cycle (TCA cycle); Pentose phosphate pathway; Pentose and glucuronate interconversions; Fructose and mannose metabolism; Galactose metabolism; Ascorbate and aldarate metabolism; Fatty acid biosynthesis; Fatty acid degradation; Ubiquinone and other terpenoid-quinone biosynthesis; Oxidative phosphorylation; Arginine biosynthesis; Purine metabolism; Pyrimidine metabolism; Alanine, aspartate and glutamate metabolism; Glycine, serine and threonine metabolism; Monobactam biosynthesis; Cysteine and methionine metabolism; Valine, leucine and isoleucine degradation; Valine, leucine and isoleucine biosynthesis; Lysine biosynthesis; Lysine degradation; Penicillin and cephalosporin biosynthesis; Arginine and proline metabolism; Carbapenem biosynthesis; Histidine metabolism; Tyrosine metabolism; Phenylalanine metabolism; Benzoate degradation; Tryptophan metabolism; Phenylalanine, tyrosine and tryptophan biosynthesis; Novobiocin biosynthesis; beta-Alanine metabolism; Taurine and hypotaurine metabolism; Selenocompound metabolism; Cyanoamino acid metabolism; D-Amino acid metabolism; Glutathione metabolism; Starch and sucrose metabolism; Amino sugar and nucleotide sugar metabolism; Streptomycin biosynthesis; Polyketide sugar unit biosynthesis; Acarbose and validamycin biosynthesis; Lipopolysaccharide biosynthesis; O-Antigen nucleotide sugar biosynthesis; Exopolysaccharide biosynthesis; Peptidoglycan biosynthesis; Teichoic acid biosynthesis; Glycerolipid metabolism; Inositol phosphate metabolism; Glycerophospholipid metabolism; Ether lipid metabolism; alpha-Linolenic acid metabolism; Pyruvate metabolism; Aminobenzoate degradation; Glyoxylate and dicarboxylate metabolism; Nitrotoluene degradation; Propanoate metabolism; Butanoate metabolism; C5-Branched dibasic acid metabolism; One carbon pool by folate; Methane metabolism; Carbon fixation in photosynthetic organisms; Thiamine metabolism; Riboflavin metabolism; Vitamin B6 metabolism; Nicotinate and nicotinamide metabolism; Pantothenate and CoA biosynthesis; Biotin metabolism; Lipoic acid metabolism; Folate biosynthesis; Porphyrin metabolism; Terpenoid backbone biosynthesis; Carotenoid biosynthesis; Nitrogen metabolism; Sulfur metabolism; Degradation of flavonoids; Biosynthesis of various plant secondary metabolites; Biosynthesis of unsaturated fatty acids
